Generated by homology with MetaCyc database (JunGeng/Microbiota-D3): superpathway of nicotine biosynthesis
Organism: an organism or community that the file does not name
3 reactions and 3 genes.

1. L-aspartate oxidase (L-ASPARTATE-OXID-RXN), EC 1.4.3.16
   L-aspartate + oxygen -> hydrogen peroxide + 2-iminosuccinate + H+  (system)
   Genes: WP_012741897.1
   Rhea 25877; KEGG R00481, R00357

2. quinolinate synthase (QUINOLINATE-SYNTHA-RXN), EC 2.5.1.72
   glycerone phosphate + 2-iminosuccinate -> phosphate + quinolinate + 2 H2O  (system)
   Genes: WP_012741896.1
   Rhea 25889; KEGG R04292

3. quinolinate phosphoribosyl transferase (decarboxylating);quinolinate phosphoribosyltransferase (decarboxylating);nicotinate-nucleotide pyrophosphorylase (QUINOPRIBOTRANS-RXN), EC 2.4.2.19
   2 H+ + 5-phospho-alpha-D-ribose 1-diphosphate + quinolinate -> CO2 + beta-nicotinate D-ribonucleotide + diphosphate  (system)
   Genes: WP_012741898.1
   Rhea 12735; KEGG R03348